Folate Metabolism in an organism or community that the file does not name
Subsystem of SRR9274595.asm1 (Gibbons-Lab/2021_microbiome_course_data), a genome-scale metabolic model of an organism or community that the file does not name. It holds 13 reactions and 13 genes.
The model file names no subsystems; reactions are grouped by the subsystem or pathway that their identifiers have in BiGG, VMH, KEGG or MetaCyc, so a group may be only a fragment of its pathway.

1. Folate reductase (FOLR2), EC 1.5.1.3
   Folate + NADPH + H+ => 7,8-Dihydrofolate + NADP+  (cytosol)
   Genes: k141_60_70
   Rhea 31103, 31104; KEGG R02236; MetaNetX MNXR97400

2. Formate-tetrahydrofolate ligase (FTHFLi), EC 6.3.4.3
   ATP + Formate + 5,6,7,8-Tetrahydrofolate => 10-Formyltetrahydrofolate + ADP + Phosphate  (cytosol)
   Genes: k141_35_94 or k141_41_11
   Rhea 20221, 20222; KEGG R00943; MetaNetX MNXR99672

3. Methenyltetrahydrofolate cyclohydrolase (MTHFC), EC 1.5.1.15, 3.5.4.9
   H2O + 5,10-Methenyltetrahydrofolate <=> 10-Formyltetrahydrofolate + H+  (cytosol)
   Genes: k141_35_94 or k141_41_11
   Rhea 23700, 23701; KEGG R01655; MetaNetX MNXR101748

4. Glycolaldehyde dehydrogenase (GCALDD), EC 1.2.1.21
   Glycolaldehyde + H2O + NAD+ => Glycolate + 2 H+ + NADH  (cytosol)
   Genes: k141_37_31
   Rhea 20001, 20002; KEGG R01333; MetaNetX MNXR100060

5. Glycine Cleavage System (GLYCL), EC 1.4.4.2, 1.8.1.4, 2.1.2.10
   Glycine + NAD+ + 5,6,7,8-Tetrahydrofolate => CO2 + 5,10-Methylenetetrahydrofolate + NADH + Ammonium  (cytosol)
   Genes: k141_35_15 or (k141_35_15 and k141_6_17) or (k141_60_108 and k141_6_17)
   Rhea 27758, 27759; KEGG R01221; MetaNetX MNXR100330

6. Methylenetetrahydrofolate dehydrogenase (NADP) (MTHFD), EC 1.5.1.5
   5,10-Methylenetetrahydrofolate + NADP+ <=> 5,10-Methenyltetrahydrofolate + NADPH  (cytosol)
   Genes: k141_35_94 or k141_41_11
   Rhea 22812, 22813; KEGG R01220; MetaNetX MNXR101749

7. Methenyltetrahydrofolate cyclohydrolase (MTHFC_1), EC 1.5.1.15, 3.5.4.9
   H2O + 5,10-Methenyltetrahydrofolate => 10-Formyltetrahydrofolate + H+  (cytosol)
   Genes: k141_35_94
   Rhea 23700, 23701; KEGG R01655; MetaNetX MNXR101748

8. Tetrahydrofolate aminomethyltransferase (THFAT), EC 2.1.2.10
   H2O + 5,10-Methenyltetrahydrofolate => 5-Formyltetrahydrofolate + H+  (cytosol)
   Genes: k141_35_56
   Rhea 34767, 34768; KEGG R02300; MetaNetX MNXR99614

9. 5 formethyltetrahydrofolate cyclo ligase (FTHFCL), EC 6.3.3.2
   5-Formyltetrahydrofolate + ATP => ADP + 5,10-Methenyltetrahydrofolate + Phosphate  (cytosol)
   Genes: k141_60_182
   Rhea 10488, 10489; KEGG R02301; MetaNetX MNXR99668

10. Methylenetetrahydrofolate dehydrogenase  NAD (MTHFD2i), EC 1.5.1.15
   5,10-Methylenetetrahydrofolate + NAD+ => 5,10-Methenyltetrahydrofolate + NADH  (cytosol)
   Genes: k141_35_94
   Rhea 22892, 22893; KEGG R01218; MetaNetX MNXR101750

11. 5 10 methylenetetrahydrofolatereductase  NADPH (MTHFR3), EC 1.5.1.20
   2 H+ + 5,10-Methylenetetrahydrofolate + NADPH => 5-Methyltetrahydrofolate + NADP+  (cytosol)
   Genes: k141_62_48
   Rhea 19817, 19818; KEGG R01224; MetaNetX MNXR101752

12. 2-amino-4-hydroxy-6-hydroxymethyldihydropteridine diphosphokinase (HPPK)
   2 Amino 4 hydroxy 6 hydroxymethyl 7 8 dihydropteridine + ATP => 2 Amino 4 hydroxy 6 hydroxymethyl 7 8 dihydropteridine diphosphate + AMP + H+  (cytosol)
   Genes: k141_60_50 or k141_60_52
   MetaNetX MNXR138523

13. Dihydropteroate synthase (FOLD3), EC 2.5.1.15
   2 Amino 4 hydroxy 6 hydroxymethyl 7 8 dihydropteridine diphosphate + 4-Aminobenzoate => Dihydropteroate + Diphosphate  (cytosol)
   Genes: k141_60_51
   MetaNetX MNXR143108